# Metabolic pathways - Shewanella sp. H8 (part 5 of 8)
KEGG pathway sheh01100
Organism: Shewanella sp. H8 (Prokaryotes > Bacteria > other Gammaproteobacteria > Shewanella)
Genes are placed on KEGG's reference pathway by orthology. The organism may not use every step.

De novo pyrimidine biosynthesis, glutamine (+ PRPP) => UMP (module M00051, partly present):
(5) Orotate + 5-Phospho-alpha-D-ribose 1-diphosphate <=> Orotidine 5'-phosphate. Orotidine 5'-phosphate + Diphosphate <=> Orotate + 5-Phospho-alpha-D-ribose 1-diphosphate (R01870, EC 2.4.2.10). Catalysed by orotate phosphoribosyltransferase: pyrE (ABIS04_00460).
(6) Orotidine 5'-phosphate <=> UMP. Orotidine 5'-phosphate <=> UMP + CO2 (R00965, EC 4.1.1.23). Catalysed by orotidine-5'-phosphate decarboxylase: pyrF (ABIS04_08975).

Methionine salvage pathway (module M00034, partly present):
(1) L-Methionine <=> S-Adenosyl-L-methionine. Orthophosphate + Diphosphate + S-Adenosyl-L-methionine <=> ATP + L-Methionine + H2O (R00177, EC 2.5.1.6). Catalysed by S-adenosylmethionine synthetase: metK (ABIS04_15500).
(2) S-Adenosyl-L-methionine <=> S-Adenosylmethioninamine. S-Adenosyl-L-methionine + H+ <=> S-Adenosylmethioninamine + CO2 (R00178, EC 4.1.1.50). Catalysed by S-adenosylmethionine decarboxylase: ABIS04_07990.
(3) S-Adenosylmethioninamine <=> 5'-Methylthioadenosine. S-Adenosylmethioninamine + Putrescine <=> 5'-Methylthioadenosine + Spermidine (R01920, EC 2.5.1.16). Catalysed by spermidine synthase: ABIS04_15775.
(4) 5'-Methylthioadenosine <=> 5-Methylthio-D-ribose. 5'-Methylthioadenosine + H2O <=> Adenine + 5-Methylthio-D-ribose (R01401, EC 3.2.2.9). Catalysed by adenosylhomocysteine nucleosidase: ABIS04_04670.
(5) 5-Methylthio-D-ribose <=> S-Methyl-5-thio-D-ribose 1-phosphate. Reaction R04143. No gene is listed for this step.
Alternative to steps 4-5: 5'-Methylthioadenosine <=> S-Methyl-5-thio-D-ribose 1-phosphate. 5'-Methylthioadenosine + Orthophosphate <=> Adenine + S-Methyl-5-thio-D-ribose 1-phosphate (R01402, EC 2.4.2.28). Catalysed by purine-nucleoside/S-methyl-5'-thioadenosine phosphorylase / adenosine deaminase: pgeF (ABIS04_15385).
(6) S-Methyl-5-thio-D-ribose 1-phosphate <=> S-Methyl-5-thio-D-ribulose 1-phosphate. Reaction R04420. No gene is listed for this step.
(7) S-Methyl-5-thio-D-ribulose 1-phosphate <=> 2,3-Diketo-5-methylthiopentyl-1-phosphate. Reaction R07392. No gene is listed for this step.
(8) 2,3-Diketo-5-methylthiopentyl-1-phosphate <=> 2-Hydroxy-3-keto-5-methylthiopentenyl-1-phosphate. Reaction R07393. No gene is listed for this step.
(9) 2-Hydroxy-3-keto-5-methylthiopentenyl-1-phosphate <=> 1,2-Dihydroxy-5-(methylthio)pent-1-en-3-one. Reaction R07394. No gene is listed for this step.
Alternative to steps 8-9: 2,3-Diketo-5-methylthiopentyl-1-phosphate <=> 1,2-Dihydroxy-5-(methylthio)pent-1-en-3-one. 2,3-Diketo-5-methylthiopentyl-1-phosphate + H2O <=> 1,2-Dihydroxy-5-(methylthio)pent-1-en-3-one + Orthophosphate (R07395, EC 3.1.3.77). Catalysed by enolase-phosphatase E1: mtnC (ABIS04_19230).
(10) 1,2-Dihydroxy-5-(methylthio)pent-1-en-3-one <=> 4-Methylthio-2-oxobutanoic acid. Reaction R07364. No gene is listed for this step.
(11) 4-Methylthio-2-oxobutanoic acid <=> L-Methionine. 4-Methylthio-2-oxobutanoic acid + L-Glutamate <=> L-Methionine + 2-Oxoglutarate (R07396, EC 2.6.1.57). Catalysed by aromatic-amino-acid transaminase: ABIS04_09450.

Photorespiration (module M00532, partly present):
(1) D-Ribulose 1,5-bisphosphate <=> 2-Phosphoglycolate + 3-Phospho-D-glycerate. Reaction R03140. No gene is listed for this step.
(2) 2-Phosphoglycolate <=> Glycolate. 2-Phosphoglycolate + H2O <=> Glycolate + Orthophosphate (R01334, EC 3.1.3.18). Catalysed by phosphoglycolate phosphatase: ABIS04_01730, ABIS04_11540.
(3) Glycolate + Oxygen <=> Glyoxylate + Hydrogen peroxide. Reaction R00475. No gene is listed for this step.
(4) Hydrogen peroxide => Oxygen. 2 Hydrogen peroxide <=> Oxygen + 2 H2O (R00009, EC 1.11.1.6). Catalysed by catalase: katB (ABIS04_02745).
(5) From the product of step 3: Glyoxylate + L-Glutamate <=> 2-Oxoglutarate + Glycine. Glycine + 2-Oxoglutarate <=> Glyoxylate + L-Glutamate (R00372, EC 2.6.1.44). Catalysed by alanine-glyoxylate transaminase / serine-glyoxylate transaminase / serine-pyruvate transaminase: ABIS04_01950.
Alternative to step 5: Glyoxylate <=> Glycine. L-Alanine + Glyoxylate <=> Pyruvate + Glycine (R00369, EC 2.6.1.44). Catalysed by alanine-glyoxylate transaminase / serine-glyoxylate transaminase / serine-pyruvate transaminase: ABIS04_01950.
(6) Glycine <=> L-Serine. Reaction R00945 (glyA), as in step 1 of module M00346.
(7) L-Serine + Glyoxylate <=> Hydroxypyruvate + Glycine. Reaction R00588 (ABIS04_01950), as in step 2 of module M00346.
(8) Hydroxypyruvate <=> D-Glycerate. Reaction R01388 (ABIS04_04180), as in step 3 of module M00346.
(9) D-Glycerate <=> 3-Phospho-D-glycerate. Reaction R01514. No gene is listed for this step.
(10) From the product of step 7: Glycine <=> Ammonia. Reaction R01221 (gcvP, lpdA, gcvT, gcvH), as in step 4 of module M00621.

Siroheme biosynthesis, glutamyl-tRNA => siroheme (module M00846, partly present):
(1) L-Glutamyl-tRNA(Glu) <=> (S)-4-Amino-5-oxopentanoate. Reaction R04109 (hemA), as in step 2 of module M00121.
(2) (S)-4-Amino-5-oxopentanoate <=> 5-Aminolevulinate. Reaction R02272 (hemL), as in step 3 of module M00121.
(3) 5-Aminolevulinate <=> Porphobilinogen. Reaction R00036 (hemB), as in step 4 of module M00121.
(4) Porphobilinogen <=> Hydroxymethylbilane. Reaction R00084 (hemC), as in step 5 of module M00121.
(5) Hydroxymethylbilane <=> Uroporphyrinogen III. Reaction R03165 (ABIS04_02085), as in step 6 of module M00121.
(6) Uroporphyrinogen III <=> Precorrin 2. 2 S-Adenosyl-L-methionine + Uroporphyrinogen III <=> 2 S-Adenosyl-L-homocysteine + Precorrin 2 (R03194, EC 2.1.1.107). Catalysed by uroporphyrin-III C-methyltransferase: cobA (ABIS04_03310), cobA (ABIS04_11470); uroporphyrin-III C-methyltransferase: ABIS04_02080.
(7) Precorrin 2 <=> Sirohydrochlorin. Precorrin 2 + NAD+ <=> Sirohydrochlorin + NADH + H+ (R03947, EC 1.3.1.76). Catalysed by precorrin-2 dehydrogenase: ABIS04_06050.
(8) Sirohydrochlorin <=> Siroheme. Reaction R02864. No gene is listed for this step.

PreQ1 biosynthesis, GTP => 7-Aminomethyl-7-deazaguanine (module M00988, partly present):
(1) GTP <=> Formamidopyrimidine nucleoside triphosphate. Reaction R00428 (folE), as in step 1 of module M00126.
(2) Formamidopyrimidine nucleoside triphosphate <=> 2,5-Diaminopyrimidine nucleoside triphosphate. Reaction R05046 (folE), as in step 2 of module M00126.
(3) 2,5-Diaminopyrimidine nucleoside triphosphate <=> 2,5-Diamino-6-(5'-triphosphoryl-3',4'-trihydroxy-2'-oxopentyl)-amino-4-oxopyrimidine. Reaction R05048 (folE), as in step 3 of module M00126.
(4) 2,5-Diamino-6-(5'-triphosphoryl-3',4'-trihydroxy-2'-oxopentyl)-amino-4-oxopyrimidine <=> 7,8-Dihydroneopterin 3'-triphosphate. Reaction R04639 (folE), as in step 4 of module M00126.
(5) 7,8-Dihydroneopterin 3'-triphosphate <=> 6-Carboxy-5,6,7,8-tetrahydropterin. Reaction R09959. No gene is listed for this step.
(6) 6-Carboxy-5,6,7,8-tetrahydropterin <=> 7-Carboxy-7-carbaguanine. 6-Carboxy-5,6,7,8-tetrahydropterin <=> 7-Carboxy-7-carbaguanine + Ammonia (R10002, EC 4.3.99.3). Catalysed by 7-carboxy-7-deazaguanine synthase: queE (ABIS04_10100).
(7) 7-Carboxy-7-carbaguanine <=> 7-Cyano-7-carbaguanine. 2 ATP + Ammonia + 7-Carboxy-7-carbaguanine <=> 2 AMP + 2 Diphosphate + 7-Cyano-7-carbaguanine (R09978, EC 6.3.4.20). Catalysed by 7-cyano-7-deazaguanine synthase: queC (ABIS04_10105).
(8) 7-Cyano-7-carbaguanine <=> 7-Aminomethyl-7-carbaguanine. 7-Aminomethyl-7-carbaguanine + 2 NADP+ <=> 7-Cyano-7-carbaguanine + 2 NADPH + 2 H+ (R07605, EC 1.7.1.13). Catalysed by 7-cyano-7-deazaguanine reductase: queF (ABIS04_12830).

Pantothenate biosynthesis, valine/L-aspartate => pantothenate (module M00119, partly present):
(1) L-Valine <=> 3-Methyl-2-oxobutanoic acid. Reaction R01214 (ABIS04_01890), as in step 5 of module M00019.
(2) 3-Methyl-2-oxobutanoic acid <=> 2-Dehydropantoate. 5,10-Methylenetetrahydrofolate + 3-Methyl-2-oxobutanoic acid + H2O <=> Tetrahydrofolate + 2-Dehydropantoate (R01226, EC 2.1.2.11). Catalysed by 3-methyl-2-oxobutanoate hydroxymethyltransferase: panB (ABIS04_15860).
(3) 2-Dehydropantoate <=> (R)-Pantoate. (R)-Pantoate + NADP+ <=> 2-Dehydropantoate + NADPH + H+ (R02472, EC 1.1.1.169). Catalysed by 2-dehydropantoate 2-reductase: ABIS04_03930, ABIS04_15090.
(4) New starting compound: L-Aspartate <=> beta-Alanine. L-Aspartate <=> beta-Alanine + CO2 (R00489, EC 4.1.1.11). Catalysed by aspartate 1-decarboxylase: panP (ABIS04_06355).
(5) (R)-Pantoate + beta-Alanine <=> Pantothenate. ATP + (R)-Pantoate + beta-Alanine <=> AMP + Diphosphate + Pantothenate (R02473, EC 6.3.2.1). Catalysed by pantoate--beta-alanine ligase: panC (ABIS04_15865).

Arginine succinyltransferase pathway, arginine => glutamate (module M00879, partly present):
(1) L-Arginine <=> N2-Succinyl-L-arginine. Succinyl-CoA + L-Arginine <=> CoA + N2-Succinyl-L-arginine (R00832, EC 2.3.1.109). Catalysed by arginine N-succinyltransferase: astA (ABIS04_15950).
(2) N2-Succinyl-L-arginine <=> N2-Succinyl-L-ornithine. N2-Succinyl-L-arginine + 2 H2O <=> N2-Succinyl-L-ornithine + CO2 + 2 Ammonia (R04189, EC 3.5.3.23). Catalysed by succinylarginine dihydrolase: astB (ABIS04_07010).
(3) N2-Succinyl-L-ornithine <=> N-Succinyl-L-glutamate 5-semialdehyde. Reaction R04217. No gene is listed for this step.
(4) N-Succinyl-L-glutamate 5-semialdehyde <=> N-Succinyl-L-glutamate. N-Succinyl-L-glutamate 5-semialdehyde + NAD+ + H2O <=> N-Succinyl-L-glutamate + NADH + H+ (R05049, EC 1.2.1.71). Catalysed by succinylglutamic semialdehyde dehydrogenase: astD (ABIS04_15945).
(5) N-Succinyl-L-glutamate <=> L-Glutamate. N-Succinyl-L-glutamate + H2O <=> L-Glutamate + Succinate (R00411, EC 3.5.1.96). Catalysed by succinylglutamate desuccinylase: astE (ABIS04_09830).

Adenine ribonucleotide degradation, AMP => Urate (module M00958, partly present):
(1) AMP <=> IMP. Reaction R00181. No gene is listed for this step.
(2) IMP <=> Inosine. IMP + H2O <=> Inosine + Orthophosphate (R01126, EC 3.1.3.5, 3.1.3.-). Catalysed by 5'-nucleotidase: ABIS04_13640; 5'-nucleotidase: ABIS04_07800; 5'/3'-nucleotidase: surE (ABIS04_13930); 5'-nucleotidase / UDP-sugar diphosphatase: ABIS04_10975; GMP/IMP 5'-nucleotidase: yrfG (ABIS04_18290).
(3) From the substrate of step 1: AMP <=> Adenosine. AMP + H2O <=> Adenosine + Orthophosphate (R00183, EC 3.1.3.5). Catalysed by 5'-nucleotidase: ABIS04_13640; 5'-nucleotidase: ABIS04_07800; 5'/3'-nucleotidase: surE; 5'-nucleotidase / UDP-sugar diphosphatase: ABIS04_10975.
(4) Adenosine <=> Inosine. Adenosine + H2O <=> Inosine + Ammonia (R01560, EC 3.5.4.4). Catalysed by adenosine deaminase: add (ABIS04_00220); purine-nucleoside/S-methyl-5'-thioadenosine phosphorylase / adenosine deaminase: pgeF.
(5) Inosine <=> Hypoxanthine. Inosine + Orthophosphate <=> Hypoxanthine + alpha-D-Ribose 1-phosphate (R01863, EC 2.4.2.1). Catalysed by purine-nucleoside phosphorylase: deoD (ABIS04_14160); purine-nucleoside/S-methyl-5'-thioadenosine phosphorylase / adenosine deaminase: pgeF; purine/pyrimidine-nucleoside phosphorylase: ABIS04_01445.
(6) Hypoxanthine <=> Xanthine. Reaction R01768 or R01769. No gene is listed for this step.
(7) Xanthine <=> Urate. Reaction R02103 or R02107. No gene is listed for this step.

GABA (gamma-Aminobutyrate) shunt (module M00027, partly present):
(1) L-Glutamate <=> 4-Aminobutanoate. Reaction R00261. No gene is listed for this step.
(2) 4-Aminobutanoate <=> Succinate semialdehyde. 4-Aminobutanoate + 2-Oxoglutarate <=> Succinate semialdehyde + L-Glutamate (R01648, EC 2.6.1.19). Catalysed by 4-aminobutyrate aminotransferase / (S)-3-amino-2-methylpropionate transaminase / 5-aminovalerate transaminase: gabT (ABIS04_04500).
(3) Succinate semialdehyde <=> Succinate. Succinate semialdehyde + NAD+ + H2O <=> Succinate + NADH + H+ (R00713, EC 1.2.1.16). Catalysed by succinate-semialdehyde dehydrogenase / glutarate-semialdehyde dehydrogenase: gabD (ABIS04_04495), ABIS04_05425. Alternatively: Succinate semialdehyde + NADP+ + H2O <=> Succinate + NADPH + H+ (R00714, EC 1.2.1.16, 1.2.1.79). Catalysed by succinate-semialdehyde dehydrogenase / glutarate-semialdehyde dehydrogenase: gabD, ABIS04_05425.

GABA biosynthesis, prokaryotes, putrescine => GABA (module M00136, partly present):
(1) Putrescine <=> gamma-L-Glutamylputrescine. Reaction R07414. No gene is listed for this step.
(2) gamma-L-Glutamylputrescine <=> gamma-Glutamyl-gamma-aminobutyraldehyde. gamma-L-Glutamylputrescine + H2O + Oxygen <=> gamma-Glutamyl-gamma-aminobutyraldehyde + Ammonia + Hydrogen peroxide (R07415, EC 1.4.3.-). Catalysed by gamma-glutamylputrescine oxidase: ABIS04_04445, ABIS04_04490.
(3) gamma-Glutamyl-gamma-aminobutyraldehyde <=> 4-(L-gamma-Glutamylamino)butanoate. gamma-Glutamyl-gamma-aminobutyraldehyde + NAD+ + H2O <=> 4-(L-gamma-Glutamylamino)butanoate + NADH + H+ (R07417, EC 1.2.1.99). Catalysed by 4-(gamma-glutamylamino)butanal dehydrogenase: ABIS04_04430. Alternatively: gamma-Glutamyl-gamma-aminobutyraldehyde + NADP+ + H2O <=> 4-(L-gamma-Glutamylamino)butanoate + NADPH + H+ (R07418, EC 1.2.1.99). Catalysed by 4-(gamma-glutamylamino)butanal dehydrogenase: ABIS04_04430.
(4) 4-(L-gamma-Glutamylamino)butanoate <=> 4-Aminobutanoate. Reaction R07419. No gene is listed for this step.

C1-unit interconversion, prokaryotes (module M00140, partly present):
(1) Tetrahydrofolate <=> 5,10-Methylenetetrahydrofolate. Reaction R00945 (glyA), as in step 1 of module M00346.
(2) 5,10-Methylenetetrahydrofolate <=> 5,10-Methenyltetrahydrofolate. 5,10-Methylenetetrahydrofolate + NADP+ <=> 5,10-Methenyltetrahydrofolate + NADPH (R01220, EC 1.5.1.5). Catalysed by methylenetetrahydrofolate dehydrogenase (NADP+) / methenyltetrahydrofolate cyclohydrolase: folD (ABIS04_06530).
(3) 5,10-Methenyltetrahydrofolate <=> 10-Formyltetrahydrofolate. 5,10-Methenyltetrahydrofolate + H2O <=> 10-Formyltetrahydrofolate + H+ (R01655, EC 3.5.4.9). Catalysed by methylenetetrahydrofolate dehydrogenase (NADP+) / methenyltetrahydrofolate cyclohydrolase: folD.
(4) 10-Formyltetrahydrofolate <=> Tetrahydrofolate. Reaction R00943. No gene is listed for this step.

Isoleucine biosynthesis, pyruvate => 2-oxobutanoate (module M00535, partly present):
(1) Pyruvate <=> (R)-2-Methylmalate. Reaction R07399. No gene is listed for this step.
(2) (R)-2-Methylmalate <=> 2-Methylmaleate. (R)-2-Methylmalate <=> 2-Methylmaleate + H2O (R03896, EC 4.2.1.35). Catalysed by 3-isopropylmalate/(R)-2-methylmalate dehydratase large subunit: leuC; 3-isopropylmalate/(R)-2-methylmalate dehydratase small subunit: leuD.
(3) 2-Methylmaleate <=> D-erythro-3-Methylmalate. 2-Methylmaleate + H2O <=> D-erythro-3-Methylmalate (R03898, EC 4.2.1.35). Catalysed by 3-isopropylmalate/(R)-2-methylmalate dehydratase large subunit: leuC; 3-isopropylmalate/(R)-2-methylmalate dehydratase small subunit: leuD.
(4) D-erythro-3-Methylmalate <=> 2-Oxobutanoate. 2-Oxobutanoate + CO2 + NADH + H+ <=> D-erythro-3-Methylmalate + NAD+ (R00994, EC 1.1.1.85). Catalysed by 3-isopropylmalate dehydrogenase: leuB.

Galactose degradation, Leloir pathway, galactose => alpha-D-glucose-1P (module M00632, partly present):
(1) D-Galactose <=> alpha-D-Galactose (R10619, EC 5.1.3.3). Catalysed by aldose 1-epimerase: ABIS04_17615.
(2) alpha-D-Galactose <=> alpha-D-Galactose 1-phosphate. ATP + alpha-D-Galactose <=> ADP + alpha-D-Galactose 1-phosphate (R01092, EC 2.7.1.6). Catalysed by galactokinase: galK (ABIS04_17610).
(3) alpha-D-Galactose 1-phosphate + UDP-glucose <=> UDP-alpha-D-galactose + D-Glucose 1-phosphate. Reaction R00955. No gene is listed for this step.
(4) UDP-alpha-D-galactose <=> UDP-glucose. UDP-glucose <=> UDP-alpha-D-galactose (R00291, EC 5.1.3.2). Catalysed by UDP-glucose 4-epimerase: galE (ABIS04_12455).

Fatty acid biosynthesis, initiation (module M00082, partly present):
(1) Acetyl-CoA <=> Malonyl-CoA. Reaction R00742. No gene is listed for this step.
(2) Malonyl-CoA <=> Malonyl-[acyl-carrier protein]. Malonyl-CoA + Acyl-carrier protein <=> CoA + Malonyl-[acyl-carrier protein] (R01626, EC 2.3.1.39). Catalysed by [acyl-carrier-protein] S-malonyltransferase: fabD (ABIS04_11510).
(3) From the substrate of step 1: Acetyl-CoA <=> Acetyl-[acyl-carrier protein]. Reaction R01624. No gene is listed for this step.
(4) Acetyl-[acyl-carrier protein] + Malonyl-[acyl-carrier protein] <=> Acetoacetyl-[acp]. Reaction R04355 (ABIS04_01520, fabB, ABIS04_01505, fabF), as in step 1 of module M00083.
Alternative to steps 3-4: Acetyl-CoA + Malonyl-[acyl-carrier protein] <=> Acetoacetyl-[acp]. Acetyl-CoA + Malonyl-[acyl-carrier protein] <=> Acetoacetyl-[acp] + CoA + CO2 (R10707, EC 2.3.1.180). Catalysed by 3-oxoacyl-[acyl-carrier-protein] synthase III: ABIS04_07520, ABIS04_11515.

Cysteine biosynthesis, methionine => cysteine (module M00609, partly present):
(1) L-Methionine <=> S-Adenosyl-L-methionine. Reaction R00177 (metK), as in step 1 of module M00034.
(2) S-Adenosyl-L-methionine <=> S-Adenosyl-L-homocysteine. Reaction R10404. No gene is listed for this step.
(3) S-Adenosyl-L-homocysteine <=> S-Ribosyl-L-homocysteine. S-Adenosyl-L-homocysteine + H2O <=> S-Ribosyl-L-homocysteine + Adenine (R00194, EC 3.2.2.9). Catalysed by adenosylhomocysteine nucleosidase: ABIS04_04670.
(4) S-Ribosyl-L-homocysteine <=> L-Homocysteine. S-Ribosyl-L-homocysteine <=> (S)-4,5-Dihydroxypentane-2,3-dione + L-Homocysteine (R01291, EC 4.4.1.21). Catalysed by S-ribosylhomocysteine lyase: luxS (ABIS04_14435).
(5) L-Homocysteine <=> L-Cystathionine. Reaction R10305. No gene is listed for this step.
(6) L-Cystathionine <=> L-Cysteine. Reaction R01001. No gene is listed for this step.

Thiamine salvage pathway, HMP/HET => TMP (module M00899, partly present):
(1) 5-(2-Hydroxyethyl)-4-methylthiazole <=> 4-Methyl-5-(2-phosphooxyethyl)thiazole. Reaction R04448. No gene is listed for this step.
(2) New starting compound: 4-Amino-5-hydroxymethyl-2-methylpyrimidine <=> 4-Amino-2-methyl-5-(phosphooxymethyl)pyrimidine. ATP + 4-Amino-5-hydroxymethyl-2-methylpyrimidine <=> ADP + 4-Amino-2-methyl-5-(phosphooxymethyl)pyrimidine (R03471, EC 2.7.1.49). Catalysed by hydroxymethylpyrimidine kinase / phosphomethylpyrimidine kinase / thiamine-phosphate diphosphorylase: ABIS04_10510.
(3) 4-Amino-2-methyl-5-(phosphooxymethyl)pyrimidine <=> 4-Amino-5-hydroxymethyl-2-methylpyrimidine diphosphate. Reaction R04509 (ABIS04_10510), as in step 7 of module M00127.
(4) 4-Amino-5-hydroxymethyl-2-methylpyrimidine diphosphate + 4-Methyl-5-(2-phosphooxyethyl)thiazole <=> Thiamin monophosphate. 4-Amino-5-hydroxymethyl-2-methylpyrimidine diphosphate + 4-Methyl-5-(2-phosphooxyethyl)thiazole <=> Diphosphate + Thiamin monophosphate (R03223, EC 2.5.1.3). Catalysed by hydroxymethylpyrimidine kinase / phosphomethylpyrimidine kinase / thiamine-phosphate diphosphorylase: ABIS04_10510.

C10-C20 isoprenoid biosynthesis, bacteria (module M00364, partly present):
(1) Dimethylallyl diphosphate + Isopentenyl diphosphate <=> Geranyl diphosphate. Dimethylallyl diphosphate + Isopentenyl diphosphate <=> Diphosphate + Geranyl diphosphate (R01658, EC 2.5.1.1). Catalysed by farnesyl diphosphate synthase: ispA (ABIS04_05550).
(2) Geranyl diphosphate + Isopentenyl diphosphate <=> trans,trans-Farnesyl diphosphate. Geranyl diphosphate + Isopentenyl diphosphate <=> Diphosphate + trans,trans-Farnesyl diphosphate (R02003, EC 2.5.1.10). Catalysed by farnesyl diphosphate synthase: ispA.
(3) trans,trans-Farnesyl diphosphate + Isopentenyl diphosphate <=> Geranylgeranyl diphosphate. Reaction R02061. No gene is listed for this step.

Glycogen degradation, glycogen => glucose-6P (module M00855, partly present):
(1) Starch <=> D-Glucose 1-phosphate. Starch + Orthophosphate <=> Amylose + D-Glucose 1-phosphate (R02111, EC 2.4.1.1). Catalysed by glycogen phosphorylase: ABIS04_08740; 4-alpha-glucanotransferase: malQ (ABIS04_08725).
(2) D-Glucose 1-phosphate <=> D-Glucose 6-phosphate (R08639, EC 5.4.2.2). Catalysed by phosphoglucomutase: pgm (ABIS04_09915).

Guanine ribonucleotide degradation, GMP => Urate (module M00959, partly present):
(1) GMP <=> Guanosine. GMP + H2O <=> Guanosine + Orthophosphate (R01227, EC 3.1.3.5, 3.1.3.-). Catalysed by 5'-nucleotidase: ABIS04_13640; 5'-nucleotidase: ABIS04_07800; 5'/3'-nucleotidase: surE; 5'-nucleotidase / UDP-sugar diphosphatase: ABIS04_10975; GMP/IMP 5'-nucleotidase: yrfG.
(2) Guanosine <=> Guanine. Guanosine + Orthophosphate <=> Guanine + alpha-D-Ribose 1-phosphate (R02147, EC 2.4.2.1). Catalysed by purine-nucleoside phosphorylase: deoD; purine-nucleoside/S-methyl-5'-thioadenosine phosphorylase / adenosine deaminase: pgeF; purine/pyrimidine-nucleoside phosphorylase: ABIS04_01445.
(3) Guanine <=> Xanthine. Reaction R01676. No gene is listed for this step.
(4) Xanthine <=> Urate. Reaction R02103 or R02107. No gene is listed for this step.

GDP-DDmanHep biosynthesis, sedoheptulose-7P => GDP-DDmanHep (module M01028, partly present):
(1) Sedoheptulose 7-phosphate <=> D-glycero-alpha-D-manno-Heptose 7-phosphate (R09769, EC 5.3.1.28). Catalysed by D-sedoheptulose 7-phosphate isomerase: ABIS04_01745.
(2) D-glycero-alpha-D-manno-Heptose 7-phosphate <=> D-glycero-alpha-D-manno-Heptose 1,7-bisphosphate. Reaction R09770. No gene is listed for this step.
(3) D-glycero-alpha-D-manno-Heptose 1,7-bisphosphate <=> D-glycero-alpha-D-manno-Heptose 1-phosphate. D-glycero-alpha-D-manno-Heptose 1,7-bisphosphate + H2O <=> D-glycero-alpha-D-manno-Heptose 1-phosphate + Orthophosphate (R09771, EC 3.1.3.83). Catalysed by D-glycero-D-manno-heptose 1,7-bisphosphate phosphatase: gmhB.
(4) D-glycero-alpha-D-manno-Heptose 1-phosphate <=> GDP-D-glycero-alpha-D-manno-heptose. Reaction R09772. No gene is listed for this step.

Further reactions:
3-Hydroxypropionyl-CoA <=> Propenoyl-CoA. 3-Hydroxypropionyl-CoA <=> Propenoyl-CoA + H2O (R03045, EC 4.2.1.17). Catalysed by 3-hydroxyacyl-CoA dehydrogenase / enoyl-CoA hydratase / 3-hydroxybutyryl-CoA epimerase: fadJ; 3-hydroxyacyl-CoA dehydrogenase / enoyl-CoA hydratase / 3-hydroxybutyryl-CoA epimerase / enoyl-CoA isomerase: fadB.
Propenoyl-CoA <=> Propanoyl-CoA. Propanoyl-CoA + NADP+ <=> Propenoyl-CoA + NADPH + H+ (R00919, EC 1.3.1.-). Catalysed by acrylyl-CoA reductase (NADPH): ABIS04_15220.
Acetaldehyde <=> Acetyl-CoA. Acetaldehyde + CoA + NAD+ <=> Acetyl-CoA + NADH + H+ (R00228, EC 1.2.1.10). Catalysed by acetaldehyde dehydrogenase / alcohol dehydrogenase: adhE (ABIS04_09995).
3-Oxo-OPC8-CoA <=> OPC6-CoA. OPC6-CoA + Acetyl-CoA <=> CoA + 3-Oxo-OPC8-CoA (R07891, EC 2.3.1.16). Catalysed by acetyl-CoA acyltransferase: fadA, fadI, ABIS04_09275.
3-Oxo-OPC6-CoA <=> OPC4-CoA. OPC4-CoA + Acetyl-CoA <=> CoA + 3-Oxo-OPC6-CoA (R07895, EC 2.3.1.16). Catalysed by acetyl-CoA acyltransferase: fadA, fadI, ABIS04_09275.
3-Oxo-OPC4-CoA <=> (+)-7-Isojasmonic acid CoA. (+)-7-Isojasmonic acid CoA + Acetyl-CoA <=> CoA + 3-Oxo-OPC4-CoA (R07899, EC 2.3.1.16). Catalysed by acetyl-CoA acyltransferase: fadA, fadI, ABIS04_09275.
2-Oxoglutarate <=> L-Glutamate. L-Glutamate + NADP+ + H2O <=> 2-Oxoglutarate + Ammonia + NADPH + H+ (R00248, EC 1.4.1.13). Catalysed by glutamate synthase (NADPH) large chain: gltB (ABIS04_04740); glutamate synthase (NADPH) small chain: ABIS04_04735.
trans-Anhydromevalonate 5-phosphate <=> Isopentenyl phosphate. trans-Anhydromevalonate 5-phosphate <=> Isopentenyl phosphate + CO2 (R12895, EC 4.1.1.126). Catalysed by flavin prenyltransferase: ABIS04_02975.
Phosphoenolpyruvate <=> Pyruvate. ATP + Pyruvate <=> ADP + Phosphoenolpyruvate (R00200, EC 2.7.1.40). Catalysed by pyruvate kinase: pyk (ABIS04_10035).
5-Aminopentanoate <=> 5-Oxopentanoate. 5-Aminopentanoate + 2-Oxoglutarate <=> 5-Oxopentanoate + L-Glutamate (R02274, EC 2.6.1.48). Catalysed by 4-aminobutyrate aminotransferase / (S)-3-amino-2-methylpropionate transaminase / 5-aminovalerate transaminase: gabT.
5-Oxopentanoate <=> Glutarate. 5-Oxopentanoate + NAD+ + H2O <=> Glutarate + NADH + H+ (R02401, EC 1.2.1.20). Catalysed by succinate-semialdehyde dehydrogenase / glutarate-semialdehyde dehydrogenase: gabD, ABIS04_05425.
Uridine <=> alpha-D-Ribose 1-phosphate. Uridine + Orthophosphate <=> Uracil + alpha-D-Ribose 1-phosphate (R01876, EC 2.4.2.2, 2.4.2.3). Catalysed by uridine phosphorylase: udp (ABIS04_16725); purine/pyrimidine-nucleoside phosphorylase: ABIS04_01445.
5-Carboxy-2-pentenoyl-CoA <=> (3S)-3-Hydroxyadipyl-CoA. 5-Carboxy-2-pentenoyl-CoA + H2O <=> (3S)-3-Hydroxyadipyl-CoA (R06942, EC 4.2.1.17). Catalysed by 3-hydroxyacyl-CoA dehydrogenase / enoyl-CoA hydratase / 3-hydroxybutyryl-CoA epimerase: fadJ; 3-hydroxyacyl-CoA dehydrogenase / enoyl-CoA hydratase / 3-hydroxybutyryl-CoA epimerase / enoyl-CoA isomerase: fadB.
(3S)-3-Hydroxyadipyl-CoA <=> 3-Oxoadipyl-CoA. (3S)-3-Hydroxyadipyl-CoA + NAD+ <=> 3-Oxoadipyl-CoA + NADH + H+ (R06941, EC 1.1.1.35). Catalysed by 3-hydroxyacyl-CoA dehydrogenase / enoyl-CoA hydratase / 3-hydroxybutyryl-CoA epimerase: fadJ; 3-hydroxyacyl-CoA dehydrogenase / enoyl-CoA hydratase / 3-hydroxybutyryl-CoA epimerase / enoyl-CoA isomerase: fadB.
3-Oxoadipyl-CoA <=> Succinyl-CoA. Succinyl-CoA + Acetyl-CoA <=> CoA + 3-Oxoadipyl-CoA (R00829, EC 2.3.1.16). Catalysed by acetyl-CoA acyltransferase: fadA, fadI, ABIS04_09275.
Coproporphyrin III <=> Fe-coproporphyrin III. Fe-coproporphyrin III + 2 H+ <=> Coproporphyrin III + Fe2+ (R11329, EC 4.99.1.9). Catalysed by protoporphyrin/coproporphyrin ferrochelatase: hemH.
D-Mannose 6-phosphate <=> D-Mannose 1-phosphate (R01818, EC 5.4.2.8). Catalysed by phosphomannomutase: ABIS04_08765.
Oxaloacetate <=> L-Aspartate. L-Aspartate + 2-Oxoglutarate <=> Oxaloacetate + L-Glutamate (R00355, EC 2.6.1.1). Catalysed by aspartate aminotransferase: ABIS04_08940.
Pyruvate <=> L-Alanine. L-Alanine + 2-Oxoglutarate <=> Pyruvate + L-Glutamate (R00258, EC 2.6.1.2). Catalysed by alanine-synthesizing transaminase: ABIS04_09955.
N-Acetyl-L-citrulline <=> L-Citrulline. N-Acetyl-L-citrulline + H2O <=> Acetate + L-Citrulline (R09107, EC 3.5.1.16). Catalysed by acetylornithine deacetylase: argE.
Anthraniloyl-CoA <=> 2-Methylquinolin-4-ol. Anthraniloyl-CoA + 2 Malonyl-CoA <=> 2-Methylquinolin-4-ol + 3 CO2 + 3 CoA (R12049, EC 2.3.1.-). Catalysed by acyl carrier protein: ABIS04_01575, ABIS04_01580, acpP (ABIS04_11500).
Indoleglycerol phosphate <=> Indole. Indoleglycerol phosphate <=> Indole + D-Glyceraldehyde 3-phosphate (R02340, EC 4.2.1.20). Catalysed by tryptophan synthase alpha chain: trpA; tryptophan synthase beta chain: trpB.
Nitric oxide <=> Nitrous oxide. 2 Nitric oxide + 2 Ferrocytochrome c + 2 H+ <=> Nitrous oxide + 2 Ferricytochrome c + H2O (R00294, EC 1.7.2.5). Catalysed by nitric oxide reductase subunit B: ABIS04_15725.
Acetate <=> Acetyl-CoA. ATP + Acetate + CoA <=> AMP + Diphosphate + Acetyl-CoA (R00235, EC 6.2.1.1). Catalysed by acetyl-CoA synthetase: acs (ABIS04_11640).
5,10-Methylenetetrahydrofolate <=> 5-Methyltetrahydrofolate. 5-Methyltetrahydrofolate + NAD+ <=> 5,10-Methylenetetrahydrofolate + NADH + H+ (R07168, EC 1.5.1.54). Catalysed by methylenetetrahydrofolate reductase (NADH): metF (ABIS04_16950).
2-Dehydro-3-deoxy-D-gluconate <=> 2-Dehydro-3-deoxy-6-phospho-D-gluconate. ATP + 2-Dehydro-3-deoxy-D-gluconate <=> ADP + 2-Dehydro-3-deoxy-6-phospho-D-gluconate (R01541, EC 2.7.1.45). Catalysed by 2-dehydro-3-deoxygluconokinase: ABIS04_04000.
Thiamin monophosphate <=> Thiamine. Thiamin monophosphate + H2O <=> Thiamine + Orthophosphate (R02135, EC 3.1.3.1, 3.1.3.100). Catalysed by alkaline phosphatase: ABIS04_02590, ABIS04_06790, ABIS04_06795; ribosome biogenesis GTPase / thiamine phosphate phosphatase: rsgA (ABIS04_16065).
L-Histidine <=> Urocanate. L-Histidine <=> Urocanate + Ammonia (R01168, EC 4.3.1.3). Catalysed by histidine ammonia-lyase: ABIS04_01550.
4-Imidazolone-5-propanoate <=> N-Formimino-L-glutamate. 4-Imidazolone-5-propanoate + H2O <=> N-Formimino-L-glutamate (R02288, EC 3.5.2.7). Catalysed by imidazolonepropionase: hutI (ABIS04_19190).
Starch <=> Maltodextrin. Starch + n H2O <=> (n+1) Maltodextrin (R11261, EC 3.2.1.68). Catalysed by isoamylase: glgX (ABIS04_08735).
L-Threonine <=> 2-Oxobutanoate. L-Threonine <=> 2-Oxobutanoate + Ammonia (R00996, EC 4.3.1.19). Catalysed by threonine dehydratase: ilvA (ABIS04_01945).
L-Tryptophan <=> 7-Chloro-L-tryptophan. L-Tryptophan + FADH2 + Cl- + Oxygen + H+ <=> 7-Chloro-L-tryptophan + FAD + 2 H2O (R09570, EC 1.14.19.9). Catalysed by tryptophan 7-halogenase: ABIS04_08420, ABIS04_12525, ABIS04_12540.
Ammonia <=> L-Glutamine. ATP + L-Glutamate + Ammonia <=> ADP + Orthophosphate + L-Glutamine (R00253, EC 6.3.1.2). Catalysed by glutamine synthetase: glnA (ABIS04_01455), ABIS04_04460.
(2R)-3-Sulfolactate <=> 3-Sulfopyruvate. (2R)-3-Sulfolactate + NAD+ <=> 3-Sulfopyruvate + NADH + H+ (R07136, EC 1.1.1.37). Catalysed by malate dehydrogenase: mdh.
3-Oxopropanoate <=> Acetyl-CoA. 3-Oxopropanoate + CoA + NAD+ <=> Acetyl-CoA + CO2 + NADH + H+ (R00705, EC 1.2.1.18, 1.2.1.27). Catalysed by malonate-semialdehyde dehydrogenase (acetylating) / methylmalonate-semialdehyde dehydrogenase: ABIS04_04420, ABIS04_12395.
3-Oxopropanoate <=> Acetyl-CoA. 3-Oxopropanoate + CoA + NADP+ <=> Acetyl-CoA + CO2 + NADPH + H+ (R00706, EC 1.2.1.18). Catalysed by malonate-semialdehyde dehydrogenase (acetylating) / methylmalonate-semialdehyde dehydrogenase: ABIS04_04420, ABIS04_12395.
O-Phospho-L-homoserine <=> L-Threonine. O-Phospho-L-homoserine + H2O <=> L-Threonine + Orthophosphate (R01466, EC 4.2.3.1). Catalysed by threonine synthase: thrC (ABIS04_04975).
Reduced FMN <=> FMN. Reduced FMN + NAD+ <=> FMN + NADH + H+ (R05705, EC 1.5.1.41). Catalysed by NAD(P)H-flavin reductase: fre (ABIS04_16670).
1-Dephospho-KDO2-lipid A <=> 1-PEtN-KDO2-lipid A. Phosphatidylethanolamine + 1-Dephospho-KDO2-lipid A <=> Diacylglycerol + 1-PEtN-KDO2-lipid A (R12202, EC 2.7.8.43). Catalysed by lipid A ethanolaminephosphotransferase: ABIS04_01075.
L-Serine <=> Pyruvate. L-Serine <=> Pyruvate + Ammonia (R00220, EC 4.3.1.17, 4.3.1.19). Catalysed by L-serine dehydratase: ABIS04_11290; threonine dehydratase: ilvA.
8-Amino-7-(carboxyamino)nonanoate <=> Dethiobiotin. 8-Amino-7-(carboxyamino)nonanoate + ATP <=> Dethiobiotin + ADP + Orthophosphate (R12934, EC 6.3.3.3). Catalysed by dethiobiotin synthetase: bioD.
